One subsystem of AGORA 1.03 Rhodococcus rhodochrous ATCC 21198, a genome-scale metabolic model of Rhodococcus rhodochrous ATCC 21198: 6 reactions and 6 genes.

1. N-acetylglutamate synthase, EC 2.3.1.1
   Acetyl-CoA + L-glutamate(1-) → N-acetyl-L-glutamate(2-) + Coenzyme A + proton  (cytosol)
   Genes: g.214743.CDS.3150

2. N-acetyl-g-glutamyl-phosphate reductase, EC 1.2.1.38
   2-acetamido-5-oxopentanoate + Nicotinamide adenine dinucleotide phosphate + hydrogenphosphate ⇌ N-acetyl-L-gamma-glutamyl phosphate(3-) + proton + Nicotinamide adenine dinucleotide phosphate - reduced  (cytosol)
   Genes: g.214743.CDS.3638

3. L-Glutamate 5-Semialdehyde Dehydratase (Spontaneous)
   L-Glutamate 5-semialdehyde → 1-Pyrroline-5-carboxylate + Water + proton  (cytosol)
   Genes: unknown gene

4. L Citrulline N5 carbamoyldihydrolase
   L-citrulline + Water + 2 proton ⇌ carbon dioxide + Ammonium + Ornithine  (cytosol)
   Genes: g.214743.CDS.648

5. ornithine carbamoyltransferase, EC 2.1.3.3
   Carbamoyl phosphate + Ornithine ⇌ L-citrulline + proton + hydrogenphosphate  (cytosol)
   Genes: g.214743.CDS.3070

6. Ornithine Decarboxylase, EC 4.1.1.17
   proton + Ornithine → carbon dioxide + Putrescine  (cytosol)
   Genes: g.214743.CDS.209 or g.214743.CDS.613

Genes: g.214743.CDS.3150, g.214743.CDS.3638, g.214743.CDS.648, g.214743.CDS.3070, g.214743.CDS.209, g.214743.CDS.613

Subsystem: Urea cycle